Pathway: Nitrogen cycle - Nocardia iowensis
KEGG pathway nie01310
Organism: Nocardia iowensis (Prokaryotes > Bacteria > Actinomycetota > Nocardia)
Genes are placed on KEGG's reference pathway by orthology. The organism may not use every step.
Class: Pathway map

Dissimilatory nitrate reduction, nitrate => ammonia (module M00530, complete in this genome):
Step 1: Nitrate => Nitrite. Nitrite + Acceptor + H2O <=> Nitrate + Reduced acceptor (R00798, EC 1.7.99.-). Catalysed by nitrate reductase / nitrite oxidoreductase, alpha subunit: KV110_15105; nitrate reductase / nitrite oxidoreductase, beta subunit: narH (KV110_15110); nitrate reductase gamma subunit: narI (KV110_15120). Alternatively: Nitrate + Hydroquinone <=> Nitrite + Quinone + H2O (R09497, EC 1.7.5.1). Catalysed by nitrate reductase / nitrite oxidoreductase, alpha subunit: KV110_15105; nitrate reductase / nitrite oxidoreductase, beta subunit: narH; nitrate reductase gamma subunit: narI.
Step 2: Nitrite => Ammonia. Ammonia + 3 NAD+ + 2 H2O <=> Nitrite + 3 NADH + 3 H+ (R00787, EC 1.7.1.15). Catalysed by nitrite reductase (NADH) large subunit: nirB (KV110_33870); nitrite reductase (NADH) small subunit: nirD (KV110_33865).

Modules complete in this genome:
* Dissimilatory nitrate reduction, nitrate => ammonia (M00530)
